AGORA2 Cutibacterium acnes HL013PA1: Tyrosine metabolism
Organism: Cutibacterium acnes HL013PA1
10 reactions and 20 genes.

reaction | equation | compartment | EC | gene rule | PMID
3, 4-Dihydroxyphenylethyleneglycol:NAD+ Oxidoreductase | 3,4-Dihydroxymandelaldehyde + proton + Nicotinamide adenine dinucleotide - reduced <=> 3,4-Dihydroxyphenylethyleneglycol + Nicotinamide adenine dinucleotide | cytosol | 1.1.1.1 | HMPREF9567_RS03180 or WP_002520084.1 or WP_002515577.1 or HMPREF9567_RS10810 or HMPREF9567_RS08405 or HMPREF9567_RS05835 | -
2-hydroxyhepta-2,4-diene-1,7-dioate isomerase | 2-Hydroxyhepta-2-4-dienedioate <=> 2-Oxohept-3-ene-1,7-dioate | cytosol | 4.1.1.68 | WP_002516499.1 | -
Arogenate dehydrogenase (NAD+) | L-Arogenate + Nicotinamide adenine dinucleotide <=> Carbon dioxide + Nicotinamide adenine dinucleotide - reduced + L-tyrosine | cytosol | 1.3.1.43 | 765069.3.1008_22.peg | -
Arogenate dehydrogenase (NADP+) | L-Arogenate + Nicotinamide adenine dinucleotide phosphate <=> Carbon dioxide + Nicotinamide adenine dinucleotide phosphate - reduced + L-tyrosine | cytosol | 1.3.1.78 | HMPREF9567_RS06480 | -
Tyrosine Transaminase | 2-Oxoglutarate + L-tyrosine <=> 3-(4-hydroxyphenyl)pyruvate + L-glutamate | cytosol | 2.6.1.1, 2.6.1.5, 2.6.1.57, 2.6.1.9 | 765069.3.1065_20.peg or 765069.3.1357_21.peg or 765069.3.1358_21.peg or 765069.3.571_17.peg | -
4-Hydroxyphenylpyruvate:oxygen oxidoreductase (decarboxylating) | 2 3-(4-hydroxyphenyl)pyruvate + O2 => 2 4-hydroxyphenylacetate + 2 Carbon dioxide | cytosol | - | WP_002516994.1 | -
3-Maleylpyruvate cis-trans-isomerase | Maleylpyruvate <=> 3-Fumarylpyruvate | cytosol | - | WP_074323604.1 or WP_002525657.1 | -
PrephenateNADP+ oxidoreductase(decarboxylating) | Nicotinamide adenine dinucleotide phosphate + Prephenate => 3-(4-hydroxyphenyl)pyruvate + Carbon dioxide + Nicotinamide adenine dinucleotide phosphate - reduced | cytosol | 1.3.1.13 | WP_011183816.1 | -
ATP:[protein]-L-tyrosine O-phosphotransferase (receptor-type) | ATP + proton + Protein tyrosine <=> Protein Tyrosine Phosphate + ADP | cytosol | - | WP_002515030.1 or WP_007400874.1 | -
Catechol O-Methyltransferase | S-Adenosyl-L-methionine + Tyramine => N-methyltyraminium + S-Adenosyl-L-homocysteine + proton | cytosol | 2.1.1.6 | HMPREF9567_RS10270 | -

Genes: HMPREF9567_RS03180, WP_002520084.1, WP_002515577.1, HMPREF9567_RS10810, HMPREF9567_RS08405, HMPREF9567_RS05835, WP_002516994.1, WP_002516499.1, 765069.3.1008_22.peg, HMPREF9567_RS06480, WP_074323604.1, WP_002525657.1, WP_011183816.1, WP_002515030.1, WP_007400874.1, HMPREF9567_RS10270, 765069.3.1065_20.peg, 765069.3.1357_21.peg, 765069.3.1358_21.peg, 765069.3.571_17.peg